Pathway: Biosynthesis of secondary metabolites - Pseudomonas koreensis (part 2 of 3)
KEGG pathway pkr01110
Organism: Pseudomonas koreensis (Prokaryotes > Bacteria > other Gammaproteobacteria > Pseudomonas)
Genes are placed on KEGG's reference pathway by orthology. The organism may not use every step.

[Glyoxylate cycle (module M00012, partly present)]
Step 3: cis-Aconitate <=> Isocitrate. Isocitrate <=> cis-Aconitate + H2O (R01900, EC 4.2.1.3). Catalysed by aconitate hydratase: AYO71_21315; aconitate hydratase 2 / 2-methylisocitrate dehydratase: AYO71_18720.
Step 4: Isocitrate <=> Glyoxylate. Isocitrate <=> Succinate + Glyoxylate (R00479, EC 4.1.3.1). Catalysed by isocitrate/methylisocitrate lyase: AYO71_19635.
Step 5: Acetyl-CoA + Glyoxylate <=> (S)-Malate. (S)-Malate + CoA <=> Acetyl-CoA + H2O + Glyoxylate (R00472, EC 2.3.3.9). Catalysed by malate synthase: AYO71_27805.
Step 6: (S)-Malate <=> Oxaloacetate. Reaction R00342. No gene is listed for this step.

[Trehalose biosynthesis, D-glucose-1P => trehalose (module M00565, partly present)]
Step 1: D-Glucose 1-phosphate <=> ADP-glucose. Reaction R00948. No gene is listed for this step.
Step 2: ADP-glucose <=> Amylose. ADP-glucose + Amylose <=> ADP + Amylose (R02421, EC 2.4.1.21). Catalysed by starch synthase: AYO71_15980.
Step 3: Amylose <=> Starch (R02110, EC 2.4.1.18). Catalysed by 1,4-alpha-glucan branching enzyme: AYO71_15915.
Step 4: Starch <=> Maltodextrin. Starch + n H2O <=> (n+1) Maltodextrin (R11261, EC 3.2.1.68). Catalysed by isoamylase: AYO71_15955.
Step 5: Maltodextrin <=> 1-alpha-D-[(1->4)-alpha-D-Glucosyl](n-1)-alpha-D-glucopyranoside (R01824, EC 5.4.99.15). Catalysed by (1->4)-alpha-D-glucan 1-alpha-D-glucosylmutase: AYO71_15965.
Step 6: 1-alpha-D-[(1->4)-alpha-D-Glucosyl](n-1)-alpha-D-glucopyranoside <=> alpha,alpha-Trehalose. 1-alpha-D-[(1->4)-alpha-D-Glucosyl](n-1)-alpha-D-glucopyranoside + H2O <=> alpha,alpha-Trehalose + Maltodextrin (R11256, EC 3.2.1.141). Catalysed by maltooligosyltrehalose trehalohydrolase: AYO71_15975.

[Ornithine-ammonia cycle (module M00978, partly present)]
Step 1: Ammonia <=> L-Glutamine. ATP + L-Glutamate + Ammonia <=> ADP + Orthophosphate + L-Glutamine (R00253, EC 6.3.1.2). Catalysed by glutamine synthetase: AYO71_01510, AYO71_01515, glnA (AYO71_04505), AYO71_13405, AYO71_16450, AYO71_19005, AYO71_19060, AYO71_23315.
Step 2: L-Glutamine <=> Carbamoyl phosphate. 2 ATP + L-Glutamine + HCO3- + H2O <=> 2 ADP + Orthophosphate + L-Glutamate + Carbamoyl phosphate (R00575, EC 6.3.5.5). Catalysed by carbamoyl-phosphate synthase large subunit: carB (AYO71_06620); carbamoyl-phosphate synthase small subunit: AYO71_06615.
Step 3: Carbamoyl phosphate <=> L-Citrulline. Carbamoyl phosphate + L-Ornithine <=> Orthophosphate + L-Citrulline (R01398, EC 2.1.3.3). Catalysed by ornithine carbamoyltransferase: AYO71_23885, AYO71_24555.
Step 4: L-Citrulline <=> N-(L-Arginino)succinate. ATP + L-Citrulline + L-Aspartate <=> AMP + Diphosphate + N-(L-Arginino)succinate (R01954, EC 6.3.4.5). Catalysed by argininosuccinate synthase: AYO71_24505.
Step 5: N-(L-Arginino)succinate <=> L-Arginine. N-(L-Arginino)succinate <=> Fumarate + L-Arginine (R01086, EC 4.3.2.1). Catalysed by argininosuccinate lyase: AYO71_01160.
Step 6: L-Arginine <=> CO2 + Ammonia. Reaction R13308. No gene is listed for this step.

[Pantothenate biosynthesis, valine/L-aspartate => pantothenate (module M00119, partly present)]
Step 1: L-Valine <=> 3-Methyl-2-oxobutanoic acid. Reaction R01214 (AYO71_19190), as in step 5 of module M00019.
Step 2: 3-Methyl-2-oxobutanoic acid <=> 2-Dehydropantoate. 5,10-Methylenetetrahydrofolate + 3-Methyl-2-oxobutanoic acid + H2O <=> Tetrahydrofolate + 2-Dehydropantoate (R01226, EC 2.1.2.11). Catalysed by 3-methyl-2-oxobutanoate hydroxymethyltransferase: panB (AYO71_25950).
Step 3: 2-Dehydropantoate <=> (R)-Pantoate. (R)-Pantoate + NADP+ <=> 2-Dehydropantoate + NADPH + H+ (R02472, EC 1.1.1.169). Catalysed by 2-dehydropantoate 2-reductase: AYO71_21845, AYO71_24060.
Step 4: New starting compound: L-Aspartate <=> beta-Alanine. Reaction R00489. No gene is listed for this step.
Step 5: (R)-Pantoate + beta-Alanine <=> Pantothenate. ATP + (R)-Pantoate + beta-Alanine <=> AMP + Diphosphate + Pantothenate (R02473, EC 6.3.2.1). Catalysed by pantoate--beta-alanine ligase: AYO71_25955.

[C10-C20 isoprenoid biosynthesis, bacteria (module M00364, partly present)]
Step 1: Dimethylallyl diphosphate + Isopentenyl diphosphate <=> Geranyl diphosphate. Dimethylallyl diphosphate + Isopentenyl diphosphate <=> Diphosphate + Geranyl diphosphate (R01658, EC 2.5.1.1). Catalysed by geranylgeranyl diphosphate synthase, type II: AYO71_26895.
Step 2: Geranyl diphosphate + Isopentenyl diphosphate <=> trans,trans-Farnesyl diphosphate. Geranyl diphosphate + Isopentenyl diphosphate <=> Diphosphate + trans,trans-Farnesyl diphosphate (R02003, EC 2.5.1.10). Catalysed by geranylgeranyl diphosphate synthase, type II: AYO71_26895.
Step 3: trans,trans-Farnesyl diphosphate + Isopentenyl diphosphate <=> Geranylgeranyl diphosphate. trans,trans-Farnesyl diphosphate + Isopentenyl diphosphate <=> Diphosphate + Geranylgeranyl diphosphate (R02061, EC 2.5.1.29). Catalysed by geranylgeranyl diphosphate synthase, type II: AYO71_26895.

[Further reactions]
- 3-Oxo-OPC8-CoA <=> OPC6-CoA. OPC6-CoA + Acetyl-CoA <=> CoA + 3-Oxo-OPC8-CoA (R07891, EC 2.3.1.16). Catalysed by acetyl-CoA acyltransferase: fadA (AYO71_21255), AYO71_22485.
- 3-Oxo-OPC6-CoA <=> OPC4-CoA. OPC4-CoA + Acetyl-CoA <=> CoA + 3-Oxo-OPC6-CoA (R07895, EC 2.3.1.16). Catalysed by acetyl-CoA acyltransferase: fadA, AYO71_22485.
- 3-Oxo-OPC4-CoA <=> (+)-7-Isojasmonic acid CoA. (+)-7-Isojasmonic acid CoA + Acetyl-CoA <=> CoA + 3-Oxo-OPC4-CoA (R07899, EC 2.3.1.16). Catalysed by acetyl-CoA acyltransferase: fadA, AYO71_22485.
- Acetyl-CoA <=> Acetoacetyl-CoA. 2 Acetyl-CoA <=> CoA + Acetoacetyl-CoA (R00238, EC 2.3.1.16, 2.3.1.9). Catalysed by acetyl-CoA C-acetyltransferase: AYO71_06085, AYO71_11615, AYO71_13430, AYO71_16385; acetyl-CoA acyltransferase: fadA, AYO71_22485.
- trans-Anhydromevalonate 5-phosphate <=> Isopentenyl phosphate. trans-Anhydromevalonate 5-phosphate <=> Isopentenyl phosphate + CO2 (R12895, EC 4.1.1.126). Catalysed by flavin prenyltransferase: AYO71_26785.
- 1,4-Dihydroxy-2-naphthoyl-CoA <=> 1,4-Dihydroxy-2-naphthoate. 1,4-Dihydroxy-2-naphthoyl-CoA + H2O <=> 1,4-Dihydroxy-2-naphthoate + CoA (R07262, EC 3.1.2.28). Catalysed by 1,4-dihydroxy-2-naphthoyl-CoA hydrolase: AYO71_23035.
- 2-Phosphoglycolate <=> Glycolate. 2-Phosphoglycolate + H2O <=> Glycolate + Orthophosphate (R01334, EC 3.1.3.18). Catalysed by phosphoglycolate phosphatase: AYO71_03390, AYO71_22815, AYO71_27490.
- Glycolate + Oxygen <=> Glyoxylate + Hydrogen peroxide (R00475, EC 1.1.3.15). Catalysed by glycolate dehydrogenase FAD-linked subunit: AYO71_13355; glycolate dehydrogenase FAD-binding subunit: glcE (AYO71_13350); glycolate dehydrogenase iron-sulfur subunit: glcF (AYO71_13345).
- Hydrogen peroxide <=> Oxygen. 2 Hydrogen peroxide <=> Oxygen + 2 H2O (R00009, EC 1.11.1.6). Catalysed by catalase: katE (AYO71_03260), AYO71_19900, AYO71_26340, AYO71_27125.
- Glyoxylate + L-Glutamate <=> 2-Oxoglutarate + Glycine. Glycine + 2-Oxoglutarate <=> Glyoxylate + L-Glutamate (R00372, EC 2.6.1.-). Catalysed by 2-aminoadipate transaminase: AYO71_11485.
- Glycine <=> L-Serine. 5,10-Methylenetetrahydrofolate + Glycine + H2O <=> Tetrahydrofolate + L-Serine (R00945, EC 2.1.2.1). Catalysed by glycine hydroxymethyltransferase: glyA (AYO71_26290), glyA (AYO71_27925).
- Hydroxypyruvate <=> D-Glycerate. D-Glycerate + NAD+ <=> Hydroxypyruvate + NADH + H+ (R01388, EC 1.1.1.29, 1.1.1.81). Catalysed by glycerate dehydrogenase: AYO71_25435; glyoxylate/hydroxypyruvate/2-ketogluconate reductase: AYO71_07430.
- Hydroxypyruvate <=> D-Glycerate. D-Glycerate + NADP+ <=> Hydroxypyruvate + NADPH + H+ (R01392, EC 1.1.1.79, 1.1.1.81). Catalysed by glyoxylate/hydroxypyruvate/2-ketogluconate reductase: AYO71_07430.
- Glycine <=> Ammonia. Glycine + Tetrahydrofolate + NAD+ <=> 5,10-Methylenetetrahydrofolate + Ammonia + CO2 + NADH + H+ (R01221, EC 1.4.1.27). Catalysed by glycine cleavage system P protein (glycine dehydrogenase): AYO71_01420, AYO71_23910; dihydrolipoyl dehydrogenase: AYO71_00250, AYO71_10975, AYO71_19185; glycine cleavage system T protein (aminomethyltransferase): AYO71_01410, gcvT (AYO71_23920); glycine cleavage system H protein: AYO71_01415, AYO71_23905.
- Demethylmenaquinol <=> Menaquinol. Demethylmenaquinol + S-Adenosyl-L-methionine <=> Menaquinol + S-Adenosyl-L-homocysteine (R09736, EC 2.1.1.163). Catalysed by demethylmenaquinone methyltransferase / 2-methoxy-6-polyprenyl-1,4-benzoquinol methylase: ubiE.
- D-Fructose 6-phosphate <=> D-Mannose 6-phosphate. D-Mannose 6-phosphate <=> D-Fructose 6-phosphate (R00772, EC 5.3.1.8). Catalysed by mannose-1-phosphate guanylyltransferase / mannose-6-phosphate isomerase: AYO71_00195, AYO71_07485.
- D-Mannose 6-phosphate <=> D-Mannose 1-phosphate (R01818, EC 5.4.2.8). Catalysed by phosphomannomutase / phosphoglucomutase: AYO71_00895.
- D-Mannose 1-phosphate <=> GDP-mannose. GTP + D-Mannose 1-phosphate <=> Diphosphate + GDP-mannose (R00885, EC 2.7.7.13). Catalysed by mannose-1-phosphate guanylyltransferase / mannose-6-phosphate isomerase: AYO71_00195, AYO71_07485.
- Anthraniloyl-CoA <=> 2-Methylquinolin-4-ol. Anthraniloyl-CoA + 2 Malonyl-CoA <=> 2-Methylquinolin-4-ol + 3 CO2 + 3 CoA (R12049, EC 2.3.1.-). Catalysed by acyl carrier protein: AYO71_04935, AYO71_04940, AYO71_22775.
- Indoleglycerol phosphate <=> Indole. Indoleglycerol phosphate <=> Indole + D-Glyceraldehyde 3-phosphate (R02340, EC 4.2.1.20). Catalysed by tryptophan synthase alpha chain: trpA; tryptophan synthase beta chain: AYO71_03445.
- L-Methionine <=> S-Adenosyl-L-methionine. Orthophosphate + Diphosphate + S-Adenosyl-L-methionine <=> ATP + L-Methionine + H2O (R00177, EC 2.5.1.6). Catalysed by S-adenosylmethionine synthetase: AYO71_28190.
- L-4-Hydroxyphenylglycine + L-Arginine + L-Serine <=> Nocardicin G. 5 ATP + 3 L-4-Hydroxyphenylglycine + L-Arginine + L-Serine + H2O <=> 5 AMP + 5 Diphosphate + Nocardicin G + L-4-Hydroxyphenylglycyl-L-arginine (R10880). Catalysed by MbtH protein: AYO71_21465.
- O-Phospho-L-serine <=> N-[(2S)-2-Amino-2-carboxyethyl]-L-glutamate. O-Phospho-L-serine + L-Glutamate <=> N-[(2S)-2-Amino-2-carboxyethyl]-L-glutamate + Orthophosphate (R11705, EC 2.5.1.140). Catalysed by N-(2-amino-2-carboxyethyl)-L-glutamate synthase: AYO71_04370.
- N6-Hydroxy-L-lysine <=> N6-Acetyl-N6-hydroxy-L-lysine. Acetyl-CoA + N6-Hydroxy-L-lysine <=> CoA + N6-Acetyl-N6-hydroxy-L-lysine (R03168, EC 2.3.1.102). Catalysed by acetyl CoA:N6-hydroxylysine acetyl transferase: AYO71_21525.
- L-Arogenate <=> L-Phenylalanine. L-Arogenate <=> L-Phenylalanine + H2O + CO2 (R00691, EC 4.2.1.51, 4.2.1.91). Catalysed by cyclohexadienyl dehydratase: AYO71_20925; chorismate mutase / prephenate dehydratase: AYO71_22390.
- 3-Dehydroshikimate <=> 3,4-Dihydroxybenzoate. 3-Dehydroshikimate <=> 3,4-Dihydroxybenzoate + H2O (R01627, EC 4.2.1.118). Catalysed by 3-dehydroshikimate dehydratase: AYO71_26435.
- L-Glutamate + L-Cysteine => gamma-L-Glutamyl-L-cysteine. ATP + L-Glutamate + L-Cysteine <=> ADP + Orthophosphate + gamma-L-Glutamyl-L-cysteine (R00894, EC 6.3.2.2). Catalysed by glutamate---cysteine ligase: AYO71_04060.
- trans,trans-Farnesyl diphosphate <=> di-trans,poly-cis-Undecaprenyl diphosphate. trans,trans-Farnesyl diphosphate + 8 Isopentenyl diphosphate <=> di-trans,poly-cis-Undecaprenyl diphosphate + 8 Diphosphate (R06447, EC 2.5.1.31). Catalysed by undecaprenyl diphosphate synthase: AYO71_08265.
- trans,trans-Farnesyl diphosphate <=> all-trans-Octaprenyl diphosphate. trans,trans-Farnesyl diphosphate + 5 Isopentenyl diphosphate <=> all-trans-Octaprenyl diphosphate + 5 Diphosphate (R09248, EC 2.5.1.90). Catalysed by octaprenyl-diphosphate synthase: AYO71_26210.
- Acyl-carrier protein + Malonyl-CoA <=> Malonyl-[acyl-carrier protein]. Malonyl-CoA + Acyl-carrier protein <=> CoA + Malonyl-[acyl-carrier protein] (R01626, EC 2.3.1.39). Catalysed by [acyl-carrier-protein] S-malonyltransferase: AYO71_22785.
- Acetyl-CoA <=> Malonyl-CoA. ATP + Acetyl-CoA + HCO3- <=> ADP + Orthophosphate + Malonyl-CoA (R00742, EC 6.4.1.2). Catalysed by acetyl-CoA carboxylase, biotin carboxylase subunit: AYO71_05870; acetyl-CoA carboxylase carboxyl transferase subunit alpha: AYO71_08325; acetyl-CoA carboxylase carboxyl transferase subunit beta: AYO71_12450; acetyl-CoA carboxylase biotin carboxyl carrier protein: AYO71_05875.
- Acetate <=> Acetyl-CoA. ATP + Acetate + CoA <=> AMP + Diphosphate + Acetyl-CoA (R00235, EC 6.2.1.1). Catalysed by acetyl-CoA synthetase: AYO71_16375, AYO71_23485, AYO71_25965.
- Propanoyl-CoA + Acetyl-CoA <=> 2-Methylacetoacetyl-CoA. Propanoyl-CoA + Acetyl-CoA <=> CoA + 2-Methylacetoacetyl-CoA (R00927, EC 2.3.1.16). Catalysed by acetyl-CoA acyltransferase: fadA, AYO71_22485.
- cis-beta-D-Glucosyl-2-hydroxycinnamate <=> cis-2-Hydroxycinnamate. cis-beta-D-Glucosyl-2-hydroxycinnamate + H2O <=> cis-2-Hydroxycinnamate + D-Glucose (R04998, EC 3.2.1.21). Catalysed by beta-glucosidase: AYO71_09220.
- Acetaldehyde <=> Acetate. Acetaldehyde + NADP+ + H2O <=> Acetate + NADPH + H+ (R00711, EC 1.2.1.-). Catalysed by aldehyde dehydrogenase: AYO71_26800.
- Malonyl-CoA <=> Dodecanoyl-[acyl-carrier protein]. Malonyl-CoA + Acetyl-CoA <=> Dodecanoyl-[acyl-carrier protein] (R11671). Catalysed by 3-oxoacyl-[acyl-carrier protein] reductase: fabG (AYO71_04860), fabG (AYO71_06080), AYO71_11705, AYO71_13935, AYO71_15335, fabG (AYO71_22780), fabG (AYO71_24445); enoyl-[acyl-carrier protein] reductase I: AYO71_13530; [acyl-carrier-protein] S-malonyltransferase: AYO71_22785.
- 4-Hydroxybenzoyl-CoA <=> 4-Hydroxybenzoate. 4-Hydroxybenzoyl-CoA + H2O <=> 4-Hydroxybenzoate + CoA (R01301, EC 3.1.2.23). Catalysed by 4-hydroxybenzoyl-CoA thioesterase: AYO71_23985.
- L-Aspartate <=> Oxaloacetate. L-Aspartate + 2-Oxoglutarate <=> Oxaloacetate + L-Glutamate (R00355, EC 2.6.1.1). Catalysed by aspartate aminotransferase: AYO71_10385.
- Oxaloacetate <=> Phosphoenolpyruvate. ATP + Oxaloacetate <=> ADP + Phosphoenolpyruvate + CO2 (R00341, EC 4.1.1.49). Catalysed by phosphoenolpyruvate carboxykinase (ATP): AYO71_04115.
- Pyruvate <=> Phosphoenolpyruvate. ATP + Pyruvate + H2O <=> AMP + Phosphoenolpyruvate + Orthophosphate (R00199, EC 2.7.9.2). Catalysed by pyruvate, water dikinase: AYO71_11790.
- Pyruvate <=> Phosphoenolpyruvate. ATP + Pyruvate <=> ADP + Phosphoenolpyruvate (R00200, EC 2.7.1.40). Catalysed by pyruvate kinase: AYO71_10860, AYO71_24205.
- Pyruvate <=> Acetyl-CoA. Pyruvate + CoA + NAD+ <=> Acetyl-CoA + CO2 + NADH + H+ (R00209, EC 1.2.1.104). Catalysed by pyruvate dehydrogenase E1 component: aceE (AYO71_05070); dihydrolipoyl dehydrogenase: AYO71_00250, AYO71_10975, AYO71_19185; pyruvate dehydrogenase E2 component (dihydrolipoyllysine-residue acetyltransferase): AYO71_05065.
- 4-Coumarate <=> 4-Hydroxystyrene. 4-Coumarate <=> 4-Hydroxystyrene + CO2 (R02952, EC 4.1.1.102). Catalysed by flavin prenyltransferase: AYO71_26785.
- Sinapyl alcohol <=> Syringyl lignin (R03919, EC 1.11.1.21). Catalysed by catalase-peroxidase: AYO71_13650.
- Dopamine <=> 3,4-Dihydroxyphenylacetaldehyde. Dopamine + H2O + Oxygen <=> 3,4-Dihydroxyphenylacetaldehyde + Ammonia + Hydrogen peroxide (R04300, EC 1.4.3.4). Catalysed by monoamine oxidase: AYO71_02085.
- L-Tyrosine <=> 3-(4-Hydroxyphenyl)pyruvate. L-Tyrosine + 2-Oxoglutarate <=> 3-(4-Hydroxyphenyl)pyruvate + L-Glutamate (R00734, EC 2.6.1.1, 2.6.1.57, 2.6.1.9). Catalysed by aspartate aminotransferase: AYO71_10385; histidinol-phosphate aminotransferase: AYO71_07150, AYO71_22385; aromatic-amino-acid transaminase: AYO71_12320.
- Coniferyl alcohol <=> Guaiacyl lignin (R02596, EC 1.11.1.21). Catalysed by catalase-peroxidase: AYO71_13650.
- 4-Coumaryl alcohol <=> p-Hydroxyphenyl lignin (R04007, EC 1.11.1.21). Catalysed by catalase-peroxidase: AYO71_13650.
- Dimethylallyl diphosphate <=> tRNA containing 6-isopentenyladenosine. Dimethylallyl diphosphate + tRNA adenine <=> Diphosphate + tRNA containing 6-isopentenyladenosine (R01122, EC 2.5.1.75). Catalysed by tRNA dimethylallyltransferase: miaA (AYO71_05395).
- Dimethylallyl diphosphate <=> 1-Hydroxy-2-methyl-2-butenyl 4-diphosphate. Dimethylallyl diphosphate + 2 Oxidized ferredoxin + H2O <=> 1-Hydroxy-2-methyl-2-butenyl 4-diphosphate + 2 Reduced ferredoxin + 2 H+ (R08210, EC 1.17.7.4). Catalysed by 4-hydroxy-3-methylbut-2-en-1-yl diphosphate reductase: ispH.
- Menaquinone <=> Menaquinol. Menaquinone + H+ + NADH <=> Menaquinol + NAD+ (R02964, EC 1.6.5.2). Catalysed by NAD(P)H dehydrogenase (quinone): AYO71_23160.
- 2,3-Dihydroxybenzoate <=> Enterochelin. 6 ATP + 3 2,3-Dihydroxybenzoate + 3 L-Serine <=> Enterochelin + 6 AMP + 6 Diphosphate (R07644, EC 6.3.2.14). Catalysed by enterobactin synthetase component D / holo-[acyl-carrier protein] synthase: AYO71_23225.
- Phylloquinol <=> Phylloquinone. Phylloquinone + NADH + H+ <=> Phylloquinol + NAD+ (R03816, EC 1.6.5.2). Catalysed by NAD(P)H dehydrogenase (quinone): AYO71_23160.
- L-Valine <=> 3-Methyl-2-oxobutanoic acid. L-Valine + Pyruvate <=> 3-Methyl-2-oxobutanoic acid + L-Alanine (R01215, EC 2.6.1.66). Catalysed by alanine-synthesizing transaminase: AYO71_21730.
- L-Valine <=> 3-Methyl-2-oxobutanoic acid. L-Valine + H2O + NAD+ <=> 3-Methyl-2-oxobutanoic acid + Ammonia + NADH + H+ (R01434, EC 1.4.1.9). Catalysed by leucine dehydrogenase: AYO71_07335.
- L-Isoleucine <=> (S)-3-Methyl-2-oxopentanoic acid. L-Isoleucine + NAD+ + H2O <=> (S)-3-Methyl-2-oxopentanoic acid + Ammonia + NADH + H+ (R02196, EC 1.4.1.9). Catalysed by leucine dehydrogenase: AYO71_07335.
- 2-Oxoglutarate <=> Succinyl-CoA. 2-Oxoglutarate + CoA + NAD+ <=> Succinyl-CoA + CO2 + NADH + H+ (R08549, EC 1.2.1.105). Catalysed by 2-oxoglutarate dehydrogenase E1 component: AYO71_10965; dihydrolipoyl dehydrogenase: AYO71_00250, AYO71_10975, AYO71_19185; 2-oxoglutarate dehydrogenase E2 component (dihydrolipoamide succinyltransferase): AYO71_10970.
- L-Glutamate <=> 2-Oxoglutarate. 2 L-Glutamate + NADP+ <=> L-Glutamine + 2-Oxoglutarate + NADPH + H+ (R00114, EC 1.4.1.13). Catalysed by glutamate synthase (NADPH) large chain: gltB (AYO71_04820); glutamate synthase (NADPH) small chain: AYO71_04825.
- L-Glutamate <=> L-Glutamyl 5-phosphate. ATP + L-Glutamate <=> ADP + L-Glutamyl 5-phosphate (R00239, EC 2.7.2.11). Catalysed by glutamate 5-kinase: AYO71_26190.
- L-Glutamate <=> N-Acetyl-L-glutamate. Acetyl-CoA + L-Glutamate <=> CoA + N-Acetyl-L-glutamate (R00259, EC 2.3.1.1). Catalysed by glutamate N-acetyltransferase / amino-acid N-acetyltransferase: argJ (AYO71_24085); amino-acid N-acetyltransferase: AYO71_01455.
- N-Acetyl-L-glutamate <=> N-Acetyl-L-glutamate 5-phosphate. ATP + N-Acetyl-L-glutamate <=> ADP + N-Acetyl-L-glutamate 5-phosphate (R02649, EC 2.7.2.8). Catalysed by acetylglutamate kinase: AYO71_00890.
- L-Glutamate + L-Aspartate 4-semialdehyde <=> 2-Oxoglutarate + L-2,4-Diaminobutanoate (R06977, EC 2.6.1.76). Catalysed by diaminobutyrate-2-oxoglutarate transaminase: AYO71_21470.
- Uroporphyrinogen I <=> Coproporphyrinogen I. Uroporphyrinogen I <=> Coproporphyrinogen I + 4 CO2 (R04972, EC 4.1.1.37). Catalysed by uroporphyrinogen decarboxylase: hemE.
- Protoporphyrin <=> Magnesium protoporphyrin. ATP + Protoporphyrin + Magnesium cation + H2O <=> ADP + Orthophosphate + Magnesium protoporphyrin + 2 H+ (R03877, EC 6.6.1.1). Catalysed by magnesium chelatase subunit I: AYO71_14930.
- Heme <=> Heme O. Heme + H2O + trans,trans-Farnesyl diphosphate <=> Heme O + Diphosphate (R07411, EC 2.5.1.141). Catalysed by heme o synthase: AYO71_03285, AYO71_25120.
- Heme O <=> Heme A. Heme O + H2O + 2 Acceptor <=> Heme A + 2 Reduced acceptor (R07412, EC 1.17.99.9). Catalysed by heme a synthase: AYO71_03290.
- Heme <=> Biliverdin-IX-delta. Heme + 3 Reduced acceptor + 3 Oxygen <=> Biliverdin-IX-delta + CO + Fe2+ + 3 Acceptor + 3 H2O (R11816, EC 1.14.99.58). Catalysed by heme oxygenase (biliverdin-IX-beta and delta-forming): AYO71_23850; heme oxygenase (biliverdin-IX-beta and delta-forming): AYO71_24440.
- 3-Phospho-D-glycerate <=> 3-Phospho-D-glyceroyl phosphate. ATP + 3-Phospho-D-glycerate <=> ADP + 3-Phospho-D-glyceroyl phosphate (R01512, EC 2.7.2.3). Catalysed by phosphoglycerate kinase: AYO71_28170.
- 3-Phospho-D-glycerate <=> 3-Phosphonooxypyruvate. 3-Phospho-D-glycerate + NAD+ <=> 3-Phosphonooxypyruvate + NADH + H+ (R01513, EC 1.1.1.95). Catalysed by D-3-phosphoglycerate dehydrogenase / 2-oxoglutarate reductase: AYO71_01590.
- Glycine <=> Hydrogen cyanide. Glycine + 2 Acceptor <=> Hydrogen cyanide + CO2 + 2 Reduced acceptor (R05704, EC 1.4.99.5). Catalysed by hydrogen cyanide synthase HcnA: AYO71_19315; hydrogen cyanide synthase HcnB: AYO71_19310; hydrogen cyanide synthase HcnC: AYO71_19305.
- L-Serine <=> Pyruvate. L-Serine <=> Pyruvate + Ammonia (R00220, EC 4.3.1.17, 4.3.1.19). Catalysed by L-serine dehydratase: AYO71_07355, AYO71_23915, AYO71_28050; threonine dehydratase: AYO71_01620.
- L-Serine <=> O-Phospho-L-serine. O-Phospho-L-serine + H2O <=> L-Serine + Orthophosphate (R00582, EC 3.1.3.3). Catalysed by phosphoserine phosphatase: AYO71_05280; phosphoserine / homoserine phosphotransferase: thrH.
- O-Phospho-L-serine <=> 3-Phosphonooxypyruvate. O-Phospho-L-serine + 2-Oxoglutarate <=> 3-Phosphonooxypyruvate + L-Glutamate (R04173, EC 2.6.1.52). Catalysed by phosphoserine aminotransferase: AYO71_22395.
- L-Serine <=> L-Cysteine. L-Serine + Hydrogen sulfide <=> L-Cysteine + H2O (R00891, EC 4.2.1.22). Catalysed by cystathionine beta-synthase: AYO71_18260.
- L-Serine <=> L-Cystathionine. L-Serine + L-Homocysteine <=> L-Cystathionine + H2O (R01290, EC 4.2.1.22). Catalysed by cystathionine beta-synthase: AYO71_18260.
- L-Cystathionine <=> L-Cysteine. L-Cystathionine + H2O <=> L-Cysteine + Ammonia + 2-Oxobutanoate (R01001, EC 4.4.1.1). Catalysed by cystathionine gamma-lyase: AYO71_18265.
- L-Cystathionine <=> L-Homocysteine. L-Cystathionine + H2O <=> L-Homocysteine + Ammonia + Pyruvate (R01286, EC 4.4.1.13). Catalysed by cysteine-S-conjugate beta-lyase: AYO71_17170.
- L-Homocysteine <=> L-Methionine. 5-Methyltetrahydrofolate + L-Homocysteine <=> Tetrahydrofolate + L-Methionine (R00946, EC 2.1.1.13). Catalysed by 5-methyltetrahydrofolate--homocysteine methyltransferase: AYO71_14885.
- 2-(2'-Methylthio)ethylmalic acid <=> 3-(2'-Methylthio)ethylmalic acid (R08620, EC 4.2.1.170). Catalysed by 3-isopropylmalate/(R)-2-methylmalate dehydratase large subunit: AYO71_12405.
- 2-Oxo-5-methylthiopentanoic acid <=> Homomethionine. 2-Oxo-5-methylthiopentanoic acid + L-Amino acid <=> Homomethionine + 2-Oxo acid (R08622, EC 2.6.1.-). Catalysed by branched-chain amino acid aminotransferase: AYO71_19190.
- L-Homocysteine <=> L-Methionine. 5-Methyltetrahydropteroyltri-L-glutamate + L-Homocysteine <=> Tetrahydropteroyltri-L-glutamate + L-Methionine (R04405, EC 2.1.1.14). Catalysed by 5-methyltetrahydropteroyltriglutamate--homocysteine methyltransferase: AYO71_18255.
- D-Glycerate <=> 2-Phospho-D-glycerate. D-Glycerate + ATP <=> 2-Phospho-D-glycerate + ADP (R08572, EC 2.7.1.165). Catalysed by glycerate 2-kinase: AYO71_17605; glycerate 2-kinase: AYO71_10865.
- 2-Phospho-D-glycerate <=> Phosphoenolpyruvate. 2-Phospho-D-glycerate <=> Phosphoenolpyruvate + H2O (R00658, EC 4.2.1.11). Catalysed by enolase 1/2/3: eno (AYO71_08345).
- 2-Phospho-D-glycerate <=> 3-Phospho-D-glycerate (R01518, EC 5.4.2.12). Catalysed by 2,3-bisphosphoglycerate-independent phosphoglycerate mutase: AYO71_04450.
- Ammonia <=> Carbamoyl phosphate. ATP + Ammonia + HCO3- <=> ADP + Carbamoyl phosphate + H2O (R00150, EC 2.7.2.2). Catalysed by carbamate kinase: AYO71_23890.
- Ammonia <=> L-Glutamine. L-Glutamine + H2O <=> L-Glutamate + Ammonia (R00256, EC 3.5.1.2, 3.5.1.38, 6.3.5.5). Catalysed by glutaminase: AYO71_18685; carbamoyl-phosphate synthase large subunit: carB; carbamoyl-phosphate synthase small subunit: AYO71_06615; glutamin-(asparagin-)ase: AYO71_12555.
- L-Proline <=> (S)-1-Pyrroline-5-carboxylate. L-Proline + NAD+ <=> (S)-1-Pyrroline-5-carboxylate + NADH + H+ (R01248, EC 1.5.1.2). Catalysed by pyrroline-5-carboxylate reductase: AYO71_01925.
- L-Proline <=> (S)-1-Pyrroline-5-carboxylate. L-Proline + NADP+ <=> (S)-1-Pyrroline-5-carboxylate + NADPH + H+ (R01251, EC 1.5.1.2). Catalysed by pyrroline-5-carboxylate reductase: AYO71_01925.
- L-Proline <=> (S)-1-Pyrroline-5-carboxylate. L-Proline + Quinone <=> (S)-1-Pyrroline-5-carboxylate + Hydroquinone (R01253, EC 1.5.5.2). Catalysed by RHH-type transcriptional regulator, proline utilization regulon repressor / proline dehydrogenase / delta 1-pyrroline-5-carboxylate dehydrogenase: putA (AYO71_05020).
- ATP + Glycerol <=> ADP + sn-Glycerol 3-phosphate (R00847, EC 2.7.1.30). Catalysed by glycerol kinase: glpK (AYO71_24580).
- Links Glycerol and Glycerone. Glycerol + NAD+ <=> Glycerone + NADH + H+ (R01034, EC 1.1.1.6). Catalysed by glycerol dehydrogenase: AYO71_15340.
- Links Triacylglycerol and 1,2-Diacyl-sn-glycerol. Triacylglycerol + H2O <=> 1,2-Diacyl-sn-glycerol + Fatty acid (R02250, EC 3.1.1.3). Catalysed by triacylglycerol lipase: AYO71_05635, AYO71_15065.
- CDP-diacylglycerol <=> Phosphatidylserine. CDP-diacylglycerol + L-Serine <=> CMP + Phosphatidylserine (R01800, EC 2.7.8.8). Catalysed by CDP-diacylglycerol---serine O-phosphatidyltransferase: pssA (AYO71_16345); CDP-diacylglycerol---serine O-phosphatidyltransferase: AYO71_25825.
- Phosphatidylserine <=> Phosphatidylethanolamine. Phosphatidylserine <=> Phosphatidylethanolamine + CO2 (R02055, EC 4.1.1.65). Catalysed by phosphatidylserine decarboxylase: AYO71_05300.
- Phosphatidate <=> CDP-diacylglycerol. CTP + Phosphatidate <=> Diphosphate + CDP-diacylglycerol (R01799, EC 2.7.7.41). Catalysed by phosphatidate cytidylyltransferase: AYO71_08270.
- CDP-diacylglycerol <=> Phosphatidylcholine. CDP-diacylglycerol + Choline <=> CMP + Phosphatidylcholine (R05794, EC 2.7.8.24). Catalysed by phosphatidylcholine synthase: AYO71_18925.
- Phosphatidate <=> 1-Acyl-sn-glycerol 3-phosphate. Phosphatidate + CoA <=> 1-Acyl-sn-glycerol 3-phosphate + Acyl-CoA (R02241, EC 2.3.1.51). Catalysed by 1-acyl-sn-glycerol-3-phosphate acyltransferase: AYO71_02985, AYO71_11635.
- 1,2-Diacyl-sn-glycerol <=> Phosphatidate. ATP + 1,2-Diacyl-sn-glycerol <=> ADP + Phosphatidate (R02240, EC 2.7.1.107). Catalysed by diacylglycerol kinase (ATP): AYO71_08640.
- ADP <=> ATP. ATP + NDP <=> ADP + Nucleoside triphosphate (R00331, EC 2.7.4.6). Catalysed by nucleoside-diphosphate kinase: AYO71_24955.
- L-Glutamate 5-semialdehyde <=> L-Glutamyl 5-phosphate. L-Glutamate 5-semialdehyde + Orthophosphate + NADP+ <=> L-Glutamyl 5-phosphate + NADPH + H+ (R03313, EC 1.2.1.41). Catalysed by glutamate-5-semialdehyde dehydrogenase: AYO71_18680, AYO71_26725.
- N-Acetyl-L-glutamate 5-semialdehyde <=> N-Acetyl-L-glutamate 5-phosphate. N-Acetyl-L-glutamate 5-semialdehyde + Orthophosphate + NADP+ <=> N-Acetyl-L-glutamate 5-phosphate + NADPH + H+ (R03443, EC 1.2.1.38). Catalysed by N-acetyl-gamma-glutamyl-phosphate reductase: AYO71_27410.
